SRR22360832_bin.9 (ParkinsonLab/Chicken_microbiome): glycolysis III (from glucose)
Organism: an organism or community that the file does not name
15 reactions and 6 genes.
The model file names no subsystems; reactions are grouped by the subsystem or pathway that their identifiers have in BiGG, VMH, KEGG or MetaCyc, so a group may be only a fragment of its pathway.

1. ATP:pyruvate 2-O-phosphotransferase (rxn00148_c0), EC 2.7.1.40
   H+ + ADP + Phosphoenolpyruvate → ATP + Pyruvate  (cytosol)
   Genes: k141_112210_5815_4415 or k141_233268_13258_14670

2. GTP:pyruvate 2-O-phosphotransferase (rxn00304_c0), EC 2.7.1.40
   H+ + Phosphoenolpyruvate + GDP → Pyruvate + GTP  (cytosol)
   Genes: k141_112210_5815_4415 or k141_233268_13258_14670

3. CTP:pyruvate 2-O-phosphotransferase (rxn00411_c0), EC 2.7.1.40
   H+ + Phosphoenolpyruvate + CDP → Pyruvate + CTP  (cytosol)
   Genes: k141_112210_5815_4415 or k141_233268_13258_14670

4. UTP:pyruvate 2-O-phosphotransferase (rxn00460_c0), EC 2.7.1.40
   H+ + Phosphoenolpyruvate + UDP → Pyruvate + UTP  (cytosol)
   Genes: k141_112210_5815_4415 or k141_233268_13258_14670

5. ITP:pyruvate 2-O-phosphotransferase (rxn00517_c0), EC 2.7.1.40
   H+ + Phosphoenolpyruvate + IDP → Pyruvate + ITP  (cytosol)
   Genes: k141_112210_5815_4415 or k141_233268_13258_14670

6. D-fructose-1,6-bisphosphate D-glyceraldehyde-3-phosphate-lyase (glycerone-phosphate-forming) (rxn00786_c0), EC 4.1.2.13, 4.1.2.7
   D-fructose-1,6-bisphosphate ⇌ Glycerone-phosphate + Glyceraldehyde3-phosphate  (cytosol)
   Genes: k141_225041_124_966

7. Sedoheptulose 1,7-bisphosphate D-glyceraldehyde-3-phosphate-lyase (rxn01334_c0), EC 4.1.2.13, 4.1.2.7
   Sedoheptulose 1,7-bisphosphate ⇌ Glycerone-phosphate + D-Erythrose4-phosphate  (cytosol)
   Genes: k141_225041_124_966

8. D-Fructose 1-phosphate D-glyceraldehyde-3-phosphate-lyase (rxn01870_c0), EC 4.1.2.13, 4.1.2.7
   D-fructose-1-phosphate ⇌ Glycerone-phosphate + D-Glyceraldehyde  (cytosol)
   Genes: k141_225041_124_966

9. beta-D-fructose-1,6-bisphosphate D-glyceraldehyde-3-phosphate-lyase (glycerone-phosphate-forming) (rxn15116_c0), EC 4.1.2.13, 4.1.2.7
   1,6-di-O-phosphonato-beta-D-fructofuranose ⇌ Glycerone-phosphate + Glyceraldehyde3-phosphate  (cytosol)
   Genes: k141_225041_124_966

10. D-Glyceraldehyde-3-phosphate:NAD+ oxidoreductase(phosphorylating) (rxn00781_c0), EC 1.2.1.12
   Phosphate + NAD + Glyceraldehyde3-phosphate ⇌ H+ + NADH + 1,3-Bisphospho-D-glycerate  (cytosol)
   Genes: k141_186197_18249_19256

11. ATP:3-phospho-D-glycerate 1-phosphotransferase (rxn01100_c0), EC 2.7.2.3
   ATP + 3-Phosphoglycerate ⇌ ADP + 1,3-Bisphospho-D-glycerate  (cytosol)
   Genes: k141_186197_19735_20913

12. dATP:pyruvate 2-O-phosphotransferase (rxn00840_c0), EC 2.7.1.40
   H+ + Phosphoenolpyruvate + dADP → Pyruvate + dATP  (cytosol)
   Genes: k141_112210_5815_4415 or k141_233268_13258_14670

13. 2-Phospho-D-glycerate 2,3-phosphomutase (rxn01106_c0), EC 5.4.2.12
   2-Phospho-D-glycerate ⇌ 3-Phosphoglycerate  (cytosol)
   Genes: k141_137867_787_2280

14. dGTP:pyruvate 2-O-phosphotransferase (rxn01354_c0), EC 2.7.1.40
   H+ + Phosphoenolpyruvate + dGDP → Pyruvate + dGTP  (cytosol)
   Genes: k141_112210_5815_4415 or k141_233268_13258_14670

15. NTP:pyruvate O2-phosphotransferase (rxn01667_c0), EC 2.7.1.40
   H+ + Phosphoenolpyruvate + NDP → Pyruvate + NTP  (cytosol)
   Genes: k141_112210_5815_4415 or k141_233268_13258_14670